One subsystem of Lactobacillus rhamnosus HN001 (Tjmoutinho/Lactobacillus), a genome-scale metabolic model of Lacticaseibacillus rhamnosus HN001: 11 reactions and 7 genes.
The model file names no subsystems; reactions are grouped by the subsystem or pathway that their identifiers have in BiGG, VMH, KEGG or MetaCyc, so a group may be only a fragment of its pathway.

1. 5-methyltetrahydrofolate:NADP+ oxidoreductase, EC 1.5.1.20
   NADP + 5-Methyltetrahydrofolate <=> NADPH + H+ + 5-10-Methylenetetrahydrofolate  (cytosol)
   Genes: 486408_._6_._peg_._158

2. 5,10-methylenetetrahydrofolate:NADP+ oxidoreductase, EC 1.5.1.5
   NADP + 5-10-Methylenetetrahydrofolate <=> NADPH + 5-10-Methenyltetrahydrofolate  (cytosol)
   Genes: 486408_._6_._peg_._306 and 486408_._6_._peg_._306

3. 5,10-Methenyltetrahydrofolate 5-hydrolase(decyclizing), EC 3.5.4.9
   H2O + 5-10-Methenyltetrahydrofolate <=> H+ + 10-Formyltetrahydrofolate  (cytosol)
   Genes: 486408_._6_._peg_._1489 or (486408_._6_._peg_._306 and 486408_._6_._peg_._306)

4. Formate:tetrahydrofolate ligase (ADP-forming), EC 6.3.4.3
   ATP + Formate + Tetrahydrofolate <=> ADP + Phosphate + 10-Formyltetrahydrofolate  (cytosol)
   Genes: 486408_._6_._peg_._1489

5. rxn03005, EC 2.1.2.2
   2 H+ + Tetrahydrofolate + N-Formyl-GAR <=> H2O + 5-10-Methenyltetrahydrofolate + GAR  (cytosol)
   Genes: 486408_._6_._peg_._1153

6. S-Aminomethyldihydrolipoylprotein:(6S)-tetrahydrofolate aminomethyltransferase (ammonia-forming), EC 2.1.2.10
   H2O + 5-10-Methenyltetrahydrofolate <=> H+ + 5-Formyltetrahydrofolate  (cytosol)
   Genes: 486408_._6_._peg_._1153

7. 5-Formyltetrahydrofolate:L-glutamate N-formiminotransferase, EC 2.1.2.5
   L-Glutamate + 5-Formyltetrahydrofolate <=> H+ + Tetrahydrofolate + N-Formyl-L-glutamate  (cytosol)
   Genes: 486408_._6_._peg_._293

8. 5,6,7,8-Tetrahydrofolate:NADP+ oxidoreductase, EC 1.5.1.3
   NADP + Tetrahydrofolate <=> NADPH + H+ + Dihydrofolate  (cytosol)
   Genes: 486408_._6_._peg_._1791

9. Dihydrofolate:NADP+ oxidoreductase, EC 1.5.1.3
   NADP + Dihydrofolate <=> NADPH + H+ + Folate  (cytosol)
   Genes: 486408_._6_._peg_._1791

10. 5-Formyltetrahydrofolate cyclo-ligase (ADP-forming), EC 6.3.3.2
   ATP + 5-Formyltetrahydrofolate => ADP + Phosphate + 5-10-Methenyltetrahydrofolate  (cytosol)
   Genes: 486408_._6_._peg_._49

11. 5-methyltetrahydrofolate:NAD+ oxidoreductase, EC 1.5.1.20
   NAD + 5-Methyltetrahydrofolate <=> NADH + H+ + 5-10-Methylenetetrahydrofolate  (cytosol)
   Genes: 486408_._6_._peg_._158

Subsystem: One carbon pool by folate